Synthesis and degradation of ketone bodies in Streptomyces albus
Subsystem of KBase model GCF_000827005.1, a genome-scale metabolic model of Streptomyces albus. It holds 3 reactions and 6 genes.
The model file names no subsystems; reactions are grouped by the subsystem or pathway that their identifiers have in BiGG, VMH, KEGG or MetaCyc, so a group may be only a fragment of its pathway.

1. (R)-3-Hydroxybutanoate:NAD+ oxidoreductase, EC 1.1.1.30
   NAD + (R)-3-Hydroxybutanoate ⇌ NADH + H+ + Acetoacetate  (cytosol)
   Genes: SLNWT_RS06745 and SLNWT_RS13705

2. (S)-3-hydroxy-3-methylglutaryl-CoA acetoacetate-lyase (acetyl-CoA-forming), EC 4.1.3.4
   HMG-CoA ⇌ Acetyl-CoA + Acetoacetate  (cytosol)
   Genes: SLNWT_RS00380 and SLNWT_RS32065 and SLNWT_RS10850

3. acetyl-CoA:acetoacetyl-CoA C-acetyltransferase (thioester-hydrolysing, carboxymethyl-forming), EC 2.3.3.10, 4.1.3.5
   H2O + Acetyl-CoA + Acetoacetyl-CoA → CoA + H+ + HMG-CoA  (cytosol)
   Genes: SLNWT_RS00355

Genes: SLNWT_RS00355, SLNWT_RS06745, SLNWT_RS13705, SLNWT_RS00380, SLNWT_RS32065, SLNWT_RS10850